superpathway of chorismate metabolism in Bifidobacterium psychraerophilum
Subsystem of 218140.0 (lanl/friendlyNets), a genome-scale metabolic model of Bifidobacterium psychraerophilum. It holds 3 reactions and 1 gene.
The model file names no subsystems; reactions are grouped by the subsystem or pathway that their identifiers have in BiGG, VMH, KEGG or MetaCyc, so a group may be only a fragment of its pathway.

- 1-4-Dihydroxy-2-naphthoate + Farnesylfarnesylgeraniol => 2-Demethylmenaquinol 8 + CO2 + PPi in the cytosol. 1,4-dihydroxy-2-naphthoate octaprenyltransferase (EC 2.5.1.74), encoded by KFI82238.1.
- S-Adenosyl-L-methionine + 2-Demethylmenaquinol 8 => S-Adenosyl-homocysteine + H+ + Menaquinol 8 in the cytosol. S-adenosylmethione:2-demthylmenaquinole methyltransferase (menaquinone 8) (EC 2.1.1.163), no gene assigned.
- S-Adenosyl-L-methionine + 2-Octaprenyl-3-methyl-5-hydroxy-6-methoxy-1,4-benzoquinone => S-Adenosyl-homocysteine + H+ + Ubiquinol-8 in the cytosol. 5-demethylubiquinone-8 methyltransferase (EC 2.1.1.64), no gene assigned.